AGORA2 Lachnospiraceae bacterium sp 5 1 63FAA: Plant polysaccharide degradation
Organism: Lachnospiraceae bacterium sp 5 1 63FAA
4 reactions and 6 genes.
Reactions are grouped by the subsystem they have in other AGORA2 strains.

- Water + Stachyose <=> D-Galactose + Raffinose in the cytoplasm. a-galactosidase (stachyose) (EC 3.2.1.22), encoded by 658089.3.peg.1747. MetaNetX MNXR35877.
- Water + Raffinose => D-Galactose + Sucrose in the cytoplasm. Raffinose galactohydrolase (EC 3.2.1.22), encoded by 658089.3.peg.1747. MetaNetX MNXR32322.
- Water + Raffinose => D-Fructose + Melibiose in the cytoplasm. raffinose hydrolyzing enzyme (EC 3.2.1.26), encoded by (658089.3.peg.1153 and 658089.3.peg.2326) or (658089.3.peg.2004 and 658089.3.peg.2005 and 658089.3.peg.2008). MetaNetX MNXR84097.
- Water + Melibiose => D-Galactose + D-glucose in the cytoplasm. a-galactosidase (melibiose) (EC 3.2.1.22), encoded by 658089.3.peg.1747. MetaNetX MNXR93706.